De Novo Triacylglycerol Biosynthesis TG(20:0/i-13:0/21:0) (PW142352)

Organism: Mus musculus
Category: Metabolic
Propagated by homology from PW035010

Description
A triglyceride (TG, triacylglycerol, TAG, or triacylglyceride) is an ester derived from glycerol and three fatty acids. Triglycerides are the main constituents of body fat in humans and other animals, as well as vegetable fat. They are also present in the blood to enable the bidirectional transference of adipose fat and blood glucose from the liver, and are a major component of human skin oils. (Wikipedia) De novo biosynthesis of triglycerides is also known as the phosphatidic acid pathway, and it is mainly associated with the liver and adipose tissue. All membrane-localized enzymes are coloured dark green in the image. First, dihydroxyacetone phosphate (or glycerone phosphate) from glycolysis is used by the cytosolic enzyme glycerol-3-phosphate dehydrogenase [NAD(+)] to synthesize sn-glycerol 3-phosphate. Second, the mitochondrial outer membrane enzyme glycerol-3-phosphate acyltransferase esterifies an acyl-group to the sn-1 position of sn-glycerol 3-phosphate to form 1-acyl-sn-glycerol 3-phosphate (lysophosphatidic acid or LPA). The next three steps are localized to the endoplasmic reticulum membrane. The enzyme 1-acyl-sn-glycerol-3-phosphate acyltransferase converts LPA into phosphatidic acid (1,2-diacyl-sn-glycerol 3-phosphate) by esterifying an acyl-group to the sn-2 position of the glycerol backbone. Next, magnesium-dependent phosphatidate phosphatase catalyzes the conversion of phosphatidic acid into diacylglycerol. Last, the enzyme diacylglycerol O-acyltransferase synthesizes triacylglycerol from diacylglycerol and a fatty acyl-CoA.

Reactions among these elements
1. Dihydroxyacetone phosphate + NADH => Glycerol 3-phosphate + NAD; catalysed by Glycerol-3-phosphate dehydrogenase [NAD(+)], cytoplasmic (Gpd1)
2. Eicosanoyl-CoA + Glycerol 3-phosphate => Coenzyme A + LysoPA(20:0/0:0); catalysed by Glycerol-3-phosphate acyltransferase (Gpam)
3. LysoPA(20:0/0:0) + Isotridecanoyl-CoA => Coenzyme A + PA(20:0/i-13:0); catalysed by 1-Acyl-sn-glycerol-3-phosphate acyltransferase (Agpat2)
4. PA(20:0/i-13:0) + Water => DG(20:0/i-13:0/0:0) + Phosphate; catalysed by Phosphatidate phosphatase (Lpin1)
5. DG(20:0/i-13:0/0:0) + Heneicosanoyl-CoA => TG(20:0/i-13:0/21:0) + Coenzyme A; catalysed by Diacylglycerol O-acyltransferase

Proteins
Glycerol-3-phosphate dehydrogenase [NAD(+)], cytoplasmic (Gpd1, P13707); Glycerol-3-phosphate dehydrogenase [NAD(+)], cytoplasmic (Gpd1, Q5DTS5); Glycerol-3-phosphate acyltransferase; 1-acyl-sn-glycerol-3-phosphate acyltransferase

Genes in the diagram
Gpam, Agpat1, Lpin1, Dgat1

Metabolites
Coenzyme A; DG(20:0/i-13:0/0:0); Dihydroxyacetone phosphate; Eicosanoyl-CoA; Glycerol 3-phosphate; Heneicosanoyl-CoA; Hydrogen Ion; Isotridecanoyl-CoA; LysoPA(20:0/0:0); NAD; NADH; PA(20:0/i-13:0); Phosphate; TG(20:0/i-13:0/21:0); Water